A KEGG organism pathway
Organism: Bifidobacterium dentium JCM 1195 = DSM 20436 (Prokaryotes > Bacteria > Actinomycetota > Bifidobacterium)
The steps and any description are KEGG's general ones. This genome's genes are matched to them by orthology.

Genes
  BBDE_0583: putative undecaprenyl-phosphate alpha-N-acetylglucosaminyltransferase [K02851; EC 2.7.8.33, 2.7.8.35]

Name of this pathway: O-Antigen repeat unit biosynthesis - Bifidobacterium dentium JCM 1195 = DSM 20436
KEGG pathway bdn00542
Class: Metabolism > Glycan biosynthesis and metabolism
